One subsystem of AGORA 1.03 Butyricimonas virosa DSM 23226, a genome-scale metabolic model of Butyricimonas virosa DSM 23226: 3 reactions and 2 genes.

- Guanine + 5-Phospho-alpha-D-ribose 1-diphosphate => GMP + Diphosphate in the cytosol. Guanine Phosphoribosyltransferase (EC 2.4.2.22, 2.4.2.7, 2.4.2.8), encoded by g.207074.CDS.2668.
- Hypoxanthine + 5-Phospho-alpha-D-ribose 1-diphosphate => IMP + Diphosphate in the cytosol. Hypoxanthine Phosphoribosyltransferase (Hypoxanthine) (EC 2.4.2.8), encoded by g.207074.CDS.2668.
- 5-Phospho-alpha-D-ribose 1-diphosphate + uracil => Diphosphate + UMP in the cytosol. uracil phosphoribosyltransferase (EC 2.4.2.9), encoded by unknown gene and g.207074.CDS.2937.

Subsystem: Nucleotide salvage pathway